blankName (saracardoso/Metabolic_Models): Prostaglandin biosynthesis
Organism: Homo sapiens
61 reactions and 39 genes.

1. MAR01305, EC 1.14.99.1
   arachidonate + 2 O2 → prostaglandin G2  (endoplasmic reticulum)
   Genes: PTGS2 or PTGS1
   Evidence: PMID 4521806, 4776443 Closed in the default model.

2. MAR01307, EC 1.14.99.1
   2 H+ + prostaglandin G2 → H2O + prostaglandin H2  (endoplasmic reticulum)
   Genes: PTGS2 or PTGS1
   Evidence: PMID 4514999 Closed in the default model.

3. MAR01308, EC 5.3.99.4
   prostaglandin H2 → prostaglandin I2  (endoplasmic reticulum)
   Genes: PTGIS
   Evidence: PMID 15115769 Closed in the default model.

4. MAR01313, EC 5.3.99.5
   prostaglandin H2 → thromboxane A2  (endoplasmic reticulum)
   Genes: TBXAS1
   Evidence: PMID 7925341, 11465543

5. MAR01315
   H2O + thromboxane A2 ⇌ thromboxane B2  (endoplasmic reticulum)

6. MAR01310
   6-oxo-prostaglandin F1alpha → H2O + prostaglandin I2  (endoplasmic reticulum)
   Evidence: PMID 10534257 Closed in the default model.

7. NAD Dependent 11-Hydroxythromboxane B2 Dehydrogenase
   11-dehydro-thromboxane B2 + H+ + NADH ⇌ NAD+ + thromboxane B2  (cytosol)

8. MAR01319
   6-oxo-prostaglandin E1 + H+ + NADH ⇌ 6-oxo-prostaglandin F1alpha + NAD+  (cytosol)

9. MAR01318
   6-oxo-prostaglandin F1alpha → H2O + prostaglandin I2  (cytosol) Closed in the default model.

10. MAR01320
   6-oxo-prostaglandin F1alpha + 2 H+ + 2 NADH ⇌ H2O + 2 NAD+ + prostaglandin F1alpha  (cytosol)

11. MAR01321, EC 4.2.1.-
   H2O + prostaglandin A2 → prostaglandin E2  (cytosol)
   Genes: RPP14 or SCARF2
   Evidence: PMID 10200320, 234423 Closed in the default model.

12. MAR01324
   H2O + prostaglandin B2 ⇌ prostaglandin E2  (cytosol)
   Evidence: PMID 11447235

13. MAR01341, EC 3.1.-.-
   H2O + prostaglandin-PGE2-glyceryl ester ⇌ glycerol + H+ + prostaglandin E2  (cytosol)
   Evidence: PMID 11447235

14. MAR01342, EC 3.1.-.-
   H2O + prostaglandin-PGE2-1-glyceryl ester ⇌ glycerol + H+ + prostaglandin E2  (cytosol)
   Evidence: PMID 11447235

15. MAR01343, EC 3.1.-.-
   H2O + prostaglandin-PGE2-3-glyceryl ester ⇌ glycerol + H+ + prostaglandin E2  (cytosol)
   Evidence: PMID 11447235

16. MAR01347, EC 3.5.1.99
   2-arachidonoylglycerol + H2O ⇌ arachidonate + glycerol + H+  (cytosol)
   Genes: FAAH
   Evidence: PMID 12023533, 11585048

17. MAR01346, EC 3.5.1.99
   arachidonate + ethanolamine → anandamide + H2O  (cytosol)
   Genes: FAAH
   Evidence: PMID 11585048, 12023533, 12060782, 11585048

18. MAR01364
   arachidonate + O2- → 12-peroxy-(5Z,8Z,10E,14Z)-eicosatetraenoate + H+  (cytosol)
   Evidence: PMID 2123555 Closed in the default model.

19. MAR01365
   12-peroxy-(5Z,8Z,10E,14Z)-eicosatetraenoate + ascorbate + O2 → 11,15-cyclo-12,14-cycloperoxy-8-hydroperoxy-(5Z,9E)-eicosadienoate + monodehydroascorbate  (cytosol)
   Evidence: PMID 2123555

20. MAR01366
   11,15-cyclo-12,14-cycloperoxy-8-hydroperoxy-(5Z,9E)-eicosadienoate + 4 H+ ⇌ 11,15-cyclo-8,12,14-trihydroxy-(5Z,9E)-eicosadienoic acid + H2O  (cytosol)
   Evidence: PMID 2123555

21. MAR01322, EC 5.3.-.-
   prostaglandin A2 → prostaglandin C2  (cytosol)
   Evidence: PMID 234423 Closed in the default model.

22. MAR01323, EC 5.3.3.9
   prostaglandin B2 → prostaglandin C2  (cytosol)
   Evidence: PMID 234423 Closed in the default model.

23. MAR01328
   15-keto-prostaglandin F2alpha + H+ + NADH ⇌ NAD+ + prostaglandin F2alpha  (cytosol)

24. MAR01325, EC 1.1.1.188
   NAD+ + prostaglandin F2alpha → H+ + NADH + prostaglandin H2  (cytosol)
   Genes: AKR1C3

25. MAR01312, EC 5.3.99.3
   prostaglandin H2 → prostaglandin E2  (cytosol)
   Genes: PTGES3 or PTGES2 or PTGES
   Evidence: PMID 10922363 Closed in the default model.

26. MAR01330, EC 5.3.99.2
   prostaglandin H2 → prostaglandin D2  (cytosol)
   Genes: PTGDS or HPGDS Closed in the default model.

27. MAR01329, EC 1.1.1.188
   H+ + NADPH + prostaglandin D2 ⇌ NADP+ + prostaglandin F2alpha  (cytosol)
   Genes: AKR1C3

28. MAR01326, EC 1.1.1.188
   NADP+ + prostaglandin F2alpha → H+ + NADPH + prostaglandin H2  (cytosol)
   Genes: AKR1C3
   Evidence: PMID 12543809, 7948008

29. MAR01339, EC 5.3.99.5
   12(S)-HHT + H+ + malonic-dialdehyde ⇌ prostaglandin H2  (cytosol)
   Genes: TBXAS1
   Evidence: PMID 6812567, 6440597, 11097184, 6440597

30. MAR01327, EC 1.1.1.184, 1.1.1.189
   NADP+ + prostaglandin F2alpha → H+ + NADPH + prostaglandin E2  (cytosol)
   Genes: DHRS4 or CBR1 or CBR3 or AKR1C3 Closed in the default model.

31. MAR01336
   15-dehydro-prostaglandin D2 + H+ + NADPH ⇌ NADP+ + prostaglandin D2  (cytosol)

32. MAR01338
   15-deoxy-delta-12,14-PGD2 + H2O ⇌ prostaglandin D2  (cytosol)

33. MAR01383
   9-deoxy-delta12-PGD2 + H2O ⇌ 2 H+ + prostaglandin D2  (cytosol)
   Evidence: PMID 9755286

34. MAR01333
   H2O + prostaglandin J2 ⇌ prostaglandin D2  (endoplasmic reticulum)
   Evidence: PMID 9755286, 10200320, 10200320, 11786541, 8521498, 8521498, 11786541

35. MAR01334
   15-deoxy-PGD2 + H2O → prostaglandin D2  (cytosol)
   Evidence: PMID 8521498, 11786541 Closed in the default model.

36. MAR01335
   delta-12-prostaglandin J2 + H2O → prostaglandin D2  (endoplasmic reticulum)
   Evidence: PMID 9755286 Closed in the default model.

37. MAR01337
   13,14-dihydro-15-keto-PGD2 ⇌ 15-dehydro-prostaglandin D2 + 2 H+  (cytosol)

38. MAR01344, EC 1.1.1.141
   15-oxo-prostaglandin E2-glyceryl ester + H+ + NADPH ⇌ NADP+ + prostaglandin-PGE2-glyceryl ester  (cytosol)
   Genes: HPGD

39. MAR01345
   H2O + prostaglandin-PGB2-glyceryl ester ⇌ prostaglandin-PGE2-glyceryl ester  (cytosol)
   Evidence: PMID 11447235

40. MAR01350, EC 1.14.99.1
   2-arachidonoylglycerol + O2 → 12-hydroperoxyeicosatetraenoate-glyceryl-ester  (cytosol)
   Genes: PTGS2 or PTGS1
   Evidence: PMID 12244105

41. MAR01370, EC 2.5.1.18
   GSH + prostaglandin A2 ⇌ S-(PGA2)-glutathione  (cytosol)
   Genes: MGST1 or GSTO2 or GSTP1 or MGST2 or GSTT2 or GSTZ1 or GSTT2B or GSTM1 or GSTM5 or GSTM3 or MGST3 or PTGES or GSTO1 or HPGDS or GSTM4 or GSTA4 or GSTA3 or GSTA5 or GSTK1 or GSTM2 or GSTA1 or GSTA2
   Evidence: PMID 9755286

42. MAR01374
   15-deoxy-delta-12,14-PGJ2 + H2O ⇌ delta-12-prostaglandin J2  (cytosol)

43. MAR01373
   delta-12-prostaglandin J2 ⇌ prostaglandin J2  (cytosol)

44. MAR01332
   H2O + prostaglandin J2 → prostaglandin D2  (cytosol)
   Evidence: PMID 9755286, 10200320, 10200320, 11786541, 8521498, 8521498, 11786541 Closed in the default model.

45. MAR01367, EC 1.1.1.188, 2.5.1.18
   GSH + prostaglandin J2 ⇌ S-(PGJ2)-glutathione  (cytosol)
   Genes: MGST1 or GSTO2 or GSTP1 or MGST2 or GSTT2 or GSTZ1 or GSTT2B or GSTM1 or GSTM5 or GSTM3 or MGST3 or PTGES or GSTO1 or HPGDS or GSTM4 or GSTA4 or GSTA3 or GSTA5 or AKR1C3 or GSTK1 or GSTM2 or GSTA1 or GSTA2
   Evidence: PMID 9755286, 9755286

46. MAR01375
   15-deoxy-prostaglandin J2 + H2O ⇌ prostaglandin J2  (cytosol)
   Evidence: PMID 10200320, 8521498, 11786541

47. MAR01379, EC 2.5.1.18
   delta-12-prostaglandin J2 + GSH ⇌ S-(9-deoxy-delta9,12-PGD2)-glutathione  (cytosol)
   Genes: MGST1 or GSTO2 or GSTP1 or MGST2 or GSTT2 or GSTZ1 or GSTT2B or GSTM1 or GSTM5 or GSTM3 or MGST3 or PTGES or GSTO1 or HPGDS or GSTM4 or GSTA4 or GSTA3 or GSTA5 or GSTK1 or GSTM2 or GSTA1 or GSTA2
   Evidence: PMID 9755286

48. MAR01382, EC 1.1.1.188
   H+ + NADPH + S-(9-deoxy-delta9,12-PGD2)-glutathione ⇌ NADP+ + S-(11-OH-9-deoxy-delta9,12-PGD2)-glutathione  (cytosol)
   Genes: AKR1C3
   Evidence: PMID 9755286

49. MAR01376
   15-deoxy-prostaglandin J2 + H2O → delta-12-prostaglandin J2  (cytosol)
   Evidence: PMID 11786541, 8521498, 11786541, 8521498 Closed in the default model.

50. MAR01384, EC 2.5.1.18
   9-deoxy-delta12-PGD2 + GSH ⇌ S-(9-deoxy-delta12-PGD2)-glutathione  (cytosol)
   Genes: MGST1 or GSTO2 or GSTP1 or MGST2 or GSTT2 or GSTZ1 or GSTT2B or GSTM1 or GSTM5 or GSTM3 or MGST3 or PTGES or GSTO1 or HPGDS or GSTM4 or GSTA4 or GSTA3 or GSTA5 or GSTK1 or GSTM2 or GSTA1 or GSTA2
   Evidence: PMID 9755286

51. MAR01387, EC 1.1.1.188
   H+ + NADPH + S-(9-deoxy-delta12-PGD2)-glutathione ⇌ NADP+ + S-(11-hydroxy-9-deoxy-delta12-PGD2)-glutathione  (cytosol)
   Genes: AKR1C3
   Evidence: PMID 9755286

52. MAR01388, EC 1.13.11.33
   dihomo-gamma-linolenate + O2 → 15-HpETrE  (cytosol)
   Genes: ALOX15 or ALOX15B

53. MAR01389
   15(S)-HETrE + H2O ⇌ 15-HpETrE + 2 H+  (cytosol)
   Evidence: PMID 10617998, 1329675

54. MAR01390, EC 1.14.99.1
   dihomo-gamma-linolenate + 2 O2 → prostaglandin G1  (cytosol)
   Genes: PTGS2 or PTGS1
   Evidence: PMID 9115911, 9732298 Closed in the default model.

55. MAR01391, EC 1.14.99.1
   dihomo-gamma-linolenate + 2 O2 → prostaglandin G1  (endoplasmic reticulum)
   Genes: PTGS2 or PTGS1
   Evidence: PMID 9115911, 9732298

56. MAR01393, EC 1.14.99.1
   2 H+ + prostaglandin G1 ⇌ H2O + prostaglandin H1  (endoplasmic reticulum)
   Genes: PTGS2 or PTGS1

57. MAR01395, EC 4.2.1.-
   H2O + prostaglandin A1 → prostaglandin E1  (cytosol)
   Genes: RPP14 or SCARF2
   Evidence: PMID 234423 Closed in the default model.

58. MAR01394, EC 5.3.99.3
   prostaglandin E1 → prostaglandin H1  (cytosol)
   Genes: PTGES3 or PTGES2 or PTGES
   Evidence: PMID 9732298, 9115911 Closed in the default model.

59. MAR01398, EC 2.5.1.18
   GSH + prostaglandin A1 ⇌ S-(PGA1)-glutathione  (cytosol)
   Genes: MGST1 or GSTO2 or GSTP1 or MGST2 or GSTT2 or GSTZ1 or GSTT2B or GSTM1 or GSTM5 or GSTM3 or MGST3 or PTGES or GSTO1 or HPGDS or GSTM4 or GSTA4 or GSTA3 or GSTA5 or GSTK1 or GSTM2 or GSTA1 or GSTA2
   Evidence: PMID 9755286

60. MAR01401, EC 5.3.3.9
   prostaglandin A1 → prostaglandin C1  (cytosol)
   Evidence: PMID 234423 Closed in the default model.

61. MAR01402, EC 5.3.3.9
   prostaglandin B1 → prostaglandin C1  (cytosol)
   Evidence: PMID 234423 Closed in the default model.

Genes: PTGS2, PTGS1, PTGIS, PTGES3, PTGES2, PTGES, TBXAS1, RPP14, SCARF2, AKR1C3, DHRS4, CBR1, CBR3, PTGDS, HPGDS, HPGD, FAAH, MGST1, GSTO2, GSTP1, MGST2, GSTT2, GSTZ1, GSTT2B, GSTM1, GSTM5, GSTM3, MGST3, GSTO1, GSTM4, GSTA4, GSTA3, GSTA5, GSTK1, GSTM2, GSTA1, GSTA2, ALOX15, ALOX15B